793 (emmaatlls/git_repository_emma): Alternate Carbon Metabolism
Organism: an organism or community that the file does not name
133 reactions and 177 genes.
The model file names no subsystems; reactions are grouped by the subsystem or pathway that their identifiers have in BiGG, VMH, KEGG or MetaCyc, so a group may be only a fragment of its pathway.

- 2-Dehydro-D-gluconate + H+ + NADH => D-Gluconate + NAD+ in the cytosol. 2-dehydro-D-gluconate reductase (NADH), encoded by COIDJP_01901.
- D-Gluconate + NAD+ <=> 5-Dehydro-D-gluconate + H+ + NADH in the cytosol. 5-keto-D-gluconate 5-reductase, encoded by COIDJP_04056.
- 5-Dehydro-D-gluconate + H+ + NADH <=> L-Idonate + NAD+ in the cytosol. L-idonate 5-dehydrogenase (EC 1.1.1.264, 1.1.1.366), no gene assigned.
- ATP + D-Gluconate => 6-Phospho-D-gluconate + ADP + H+ in the cytosol. Gluconokinase (EC 2.7.1.12), encoded by COIDJP_00288.
- 2-Dehydro-D-gluconate + H+ + NADPH => D-Gluconate + NADP+ in the cytosol. 2-dehydro-D-gluconate reductase (NADPH) (EC 1.1.1.215), encoded by COIDJP_01901.
- 2-Hydroxyhepta-2-4-dienedioate + H2O => 2,4-Dihydroxyhept-2-enedioate in the cytosol. 2hh24dd hydratase, encoded by COIDJP_01370.
- 2,4-Dihydroxyhept-2-enedioate => Pyruvate + Succinic semialdehyde in the cytosol. 2,4-dihydroxyhept-2-ene-1,7-dioic acid aldolase (EC 4.1.2.52), encoded by COIDJP_01369 or (COIDJP_01070 and COIDJP_01369).
- 2-Dehydro-3-deoxy-D-galactonate 6-phosphate <=> Glyceraldehyde 3-phosphate + Pyruvate in the cytosol. 2-dehydro-3-deoxy-6-phosphogalactonate aldolase (EC 4.1.2.21, 4.1.2.55), encoded by COIDJP_00531.
- Methylisocitrate <=> Pyruvate + Succinate in the cytosol. Methylisocitrate lyase (EC 4.1.3.30), encoded by COIDJP_00285 or COIDJP_00804 or COIDJP_01539 or COIDJP_01915.
- 3-Methylbutanoic acid + Succinyl-CoA <=> Isovaleryl-CoA + Succinate in the cytosol. 3-oxoacid CoA-transferase (Succinyl-CoA: 3-methylbutanoate), encoded by COIDJP_05502.
- FAD + Isovaleryl-CoA <=> 3-Methylbut-2-enoyl-CoA + FADH2 in the cytosol. 3-Methylbutanoyl-CoA:(acceptor) 2,3-oxidoreductase (EC 1.3.8.4, 1.3.8.7, 1.3.99.10), encoded by COIDJP_01140 or COIDJP_03236.
- Propanoyl-CoA + Succinate => Propionate (n-C3:0) + Succinyl-CoA in the cytosol. Propanoyl-CoA: succinate CoA-transferase (EC 2.8.3.1), encoded by COIDJP_05246.
- ADP + Propanoyl phosphate <=> ATP + Propionate (n-C3:0) in the cytosol. Propionate kinase (EC 2.7.2.15), no gene assigned.
- 2-Inosose => D-2,3-Diketo 4-deoxy-epi-inositol + H2O in the cytosol. 2-Inosose dehydratase (EC 4.2.1.44), encoded by COIDJP_01397.
- 3-hydroxycinnamic acid + H+ + NADH + O2 => 2,3-dihydroxicinnamic acid + H2O + NAD+ in the cytosol. 3-hydroxycinnamate hydroxylase (EC 1.14.13.127), encoded by COIDJP_03375.
- 2,3-dihydroxicinnamic acid + O2 => H+ + 2-hydroxy-6-ketononatrienedioate in the cytosol. 2,3-dihydroxycinnamate 1,2-dioxygenase (EC 1.13.11.16), no gene assigned.
- H2O + 2-hydroxy-6-ketononatrienedioate => Fumarate + H+ + 2-Oxopent-4-enoate in the cytosol. 2-hydroxy-6-ketononotrienedioate hydrolase (EC 3.7.1.14), encoded by COIDJP_02523 or COIDJP_03331.
- H2O + 2-Oxopent-4-enoate => 4-Hydroxy-2-oxopentanoate in the cytosol. 2-oxopent-4-enoate hydratase (EC 4.2.1.80), encoded by COIDJP_01370 or COIDJP_03330.
- 4-Hydroxy-2-oxopentanoate => Acetaldehyde + Pyruvate in the cytosol. 4-hydroxy-2-oxopentanoate aldolase (EC 4.1.2.n4, 4.1.3.39), encoded by COIDJP_03328.
- Acetaldehyde + H2O + NAD+ => Acetate + 2 H+ + NADH in the cytosol. Aldehyde dehydrogenase (acetaldehyde, NAD) (EC 1.2.1.3, 1.2.1.5), encoded by COIDJP_00154 or COIDJP_01150 or COIDJP_01635 or COIDJP_01708 or COIDJP_01802 or COIDJP_02088 or COIDJP_02099 or COIDJP_02378 or COIDJP_03117 or COIDJP_04517 or COIDJP_06046 or COIDJP_06108.
- Acetaldehyde + H2O + NADP+ => Acetate + 2 H+ + NADPH in the cytosol. Aldehyde dehydrogenase (acetaldehyde, NADP) (EC 1.2.1.-, 1.2.1.4, 1.2.1.5), encoded by COIDJP_00019 or COIDJP_00569 or COIDJP_01635 or COIDJP_01799 or COIDJP_02099 or COIDJP_03117.
- 3-(3-hydroxy-phenyl)propionate + H+ + NADH + O2 => 3-(2,3-Dihydroxyphenyl)propanoate + H2O + NAD+ in the cytosol. 3-(3-hydroxy-phenyl)propionate hydroxylase (EC 1.14.13.127), encoded by COIDJP_03375.
- 3-(2,3-Dihydroxyphenyl)propanoate + O2 => H+ + 2-Hydroxy-6-oxonona-2,4-diene-1,9-dioate in the cytosol. 2,3-dihydroxypheylpropionate 1,2-dioxygenase (EC 1.13.11.16), no gene assigned.
- H2O + 2-Hydroxy-6-oxonona-2,4-diene-1,9-dioate => H+ + 2-Oxopent-4-enoate + Succinate in the cytosol. 2-hydroxy-6-ketonona-2,4-dienedioic acid hydrolase (EC 3.7.1.14), encoded by COIDJP_02523 or COIDJP_03331.
- D-Ribulose 5-phosphate <=> D-Arabinose 5-phosphate in the cytosol. Arabinose-5-phosphate isomerase (EC 5.3.1.13), encoded by COIDJP_04483.
- 1,4-alpha-D-glucan => Maltohexaose in the cytosol. Alpha-amylase, no gene assigned.
- Maltohexaose + Phosphate <=> D-Glucose 1-phosphate + Maltopentaose in the cytosol. Maltodextrin phosphorylase (maltohexaose) (EC 2.4.1.1), no gene assigned.
- Maltopentaose + Phosphate <=> D-Glucose 1-phosphate + Maltotetraose in the cytosol. Maltodextrin phosphorylase (maltopentaose) (EC 2.4.1.1), no gene assigned.
- Maltoheptaose + Phosphate <=> D-Glucose 1-phosphate + Maltohexaose in the cytosol. Maltodextrin phosphorylase (maltoheptaose) (EC 2.4.1.1), no gene assigned.
- D-Glucose 1-phosphate <=> D-Glucose 6-phosphate in the cytosol. Phosphoglucomutase (EC 5.4.2.2, 5.4.2.5, 5.4.2.8), encoded by COIDJP_00792 or COIDJP_02497 or COIDJP_05479.
- Maltotetraose => Maltosyltrehalose in the cytosol. Maltooligosyltrehalose synthase (maltotetraose), encoded by COIDJP_02044.
- H2O + Maltosyltrehalose => Maltose + Trehalose in the cytosol. Maltooligosyltrehalose trehalohydrolase (maltosyltrehalose), encoded by COIDJP_02046.
- Maltose + Maltotriose => D-Glucose + Maltotetraose in the cytosol. Amylomaltase (maltotriose) (EC 2.4.1.25), encoded by COIDJP_02045.
- Trehalose <=> Maltose in the cytosol. Maltose trehalose isomerase (EC 5.4.99.16), encoded by COIDJP_02032.
- N-acetylmuramate 6-phosphate + H2O => N-Acetyl-D-glucosamine 6-phosphate + D-Lactate in the cytosol. N-acetylmuramate 6-phosphate hydrolase (EC 4.2.1.126), no gene assigned.
- N-Acetyl-D-glucosamine 6-phosphate + H2O => Acetate + D-Glucosamine 6-phosphate in the cytosol. N-acetylglucosamine-6-phosphate deacetylase (EC 3.5.1.25), encoded by COIDJP_04283.
- N-Acetyl-D-mannosamine 6-phosphate <=> N-Acetyl-D-glucosamine 6-phosphate in the cytosol. N-acetylmannosamine 6-phosphate epimerase (EC 5.1.3.9), no gene assigned.
- Adenosine + H2O => Adenine + D-Ribose in the cytosol. Adenosine hydrolase (EC 3.2.2.1, 3.2.2.7, 3.2.2.8), encoded by COIDJP_01111.
- ATP + D-Ribose => ADP + H+ + Alpha-D-Ribose 5-phosphate in the cytosol. Ribokinase (EC 2.7.1.15), encoded by COIDJP_01109.
- Alpha-D-Ribose 1-phosphate <=> Alpha-D-Ribose 5-phosphate in the cytosol. Phosphopentomutase (EC 5.4.2.2, 5.4.2.7), encoded by COIDJP_05479.
- H2O + Alpha-D-Ribose 5-phosphate => Phosphate + D-Ribose in the cytosol. Ribose 5-phosphate phosphatase, encoded by COIDJP_03063.
- Methanol + NAD+ <=> Formaldehyde + H+ + NADH in the cytosol. Alcohol dehydrogenase (methanol) (EC 1.1.1.244), encoded by COIDJP_01884 or COIDJP_02425.
- D-Glyceraldehyde + H+ + NADH <=> Glycerol + NAD+ in the cytosol. Alcohol dehydrogenase (glycerol) (EC 1.1.1.21, 1.1.1.72), encoded by COIDJP_01817 or COIDJP_02100 or COIDJP_02392 or COIDJP_02994 or COIDJP_04137 or COIDJP_04517 or COIDJP_05906 or COIDJP_06046.
- ATP + Glycerol => ADP + Glycerol 3-phosphate + H+ in the cytosol. Glycerol kinase (EC 2.7.1.30), encoded by COIDJP_00092.
- Glycerol 3-phosphate + NADP+ <=> Dihydroxyacetone phosphate + H+ + NADPH in the cytosol. Glycerol-3-phosphate dehydrogenase (NADP) (EC 1.1.1.94), encoded by COIDJP_00440.
- Dihydroxyacetone phosphate + H2O => Dihydroxyacetone + Phosphate in the cytosol. Alkaline phosphatase (EC 3.1.3.1, 3.1.3.2), encoded by COIDJP_06041.
- Dihydroxyacetone + Phosphoenolpyruvate => Dihydroxyacetone phosphate + Pyruvate in the cytosol. Dihydroxyacetone phosphotransferase (EC 2.7.1.121), encoded by COIDJP_04492 and COIDJP_05644.
- L-Fuculose 1-phosphate <=> Dihydroxyacetone phosphate + L-Lactaldehyde in the cytosol. L-fuculose 1-phosphate aldolase (EC 4.1.2.17), encoded by COIDJP_02077 or COIDJP_02273 or COIDJP_03428 or COIDJP_03943.
- H2O + L-Lactaldehyde + NAD+ => 2 H+ + L-Lactate + NADH in the cytosol. Lactaldehyde dehydrogenase (EC 1.2.1.22), encoded by COIDJP_00154 or COIDJP_01069 or COIDJP_01802 or COIDJP_02099 or COIDJP_04517 or COIDJP_06046.
- H+ + L-Lactaldehyde + NADH <=> (S)-Propane-1,2-diol + NAD+ in the cytosol. Lacaldehyde reductase (S-propane-1,2-diol forming) (EC 1.1.1.77), encoded by COIDJP_01817 or COIDJP_02100 or COIDJP_02425 or COIDJP_02994 or COIDJP_05906.
- Butanol + NAD+ <=> Butanal + H+ + NADH in the cytosol. Alcohol dehydrogenase (butanol) (EC 1.1.1.-), encoded by COIDJP_01817 or COIDJP_01884 or COIDJP_05906.
- Butanal + H2O + NAD+ => Butyrate (n-C4:0) + 2 H+ + NADH in the cytosol. Aldehyde dehydrogenase (butanal, NAD), encoded by COIDJP_02099.
- Acetyl-CoA + Butyrate (n-C4:0) => Acetate + Butanoyl-CoA in the cytosol. Acetyl-CoA:butyrate-CoA transferase (EC 2.8.3.8), encoded by COIDJP_01555 or COIDJP_03985.
- H2O + NAD+ + Phenylacetaldehyde <=> 2 H+ + NADH + Phenylacetic acid in the cytosol. Aldehyde dehydrogenase (phenylacetaldehyde, NAD) (EC 1.2.1.39, 1.2.1.5), encoded by COIDJP_00154 or COIDJP_01379 or COIDJP_01802 or COIDJP_01879 or COIDJP_03038 or (COIDJP_03040 and COIDJP_03477).
- ATP + CoA + Phenylacetic acid => AMP + Phenylacetyl-CoA + Diphosphate in the cytosol. Phenylacetate-CoA ligase (EC 6.2.1.30), encoded by COIDJP_03410.
- H+ + NADPH + O2 + Phenylacetyl-CoA => H2O + NADP+ + Ring 1,2-epoxyphenylacetyl-CoA in the cytosol. Ring 1,2-phenylacetyl-CoA epoxidase (NADPH), encoded by COIDJP_05377 or (COIDJP_03411 and COIDJP_03412 and COIDJP_03413 and COIDJP_03414 and COIDJP_03415).
- Ring 1,2-epoxyphenylacetyl-CoA <=> 2-oxepin-2(3H)-ylideneacetyl-CoA in the cytosol. Ring 1,2-epoxyphenylacetyl-CoA isomerase (oxepin-CoA forming), encoded by COIDJP_02427 or COIDJP_03406.
- 2-oxepin-2(3H)-ylideneacetyl-CoA + 2 H2O + NADP+ => 3-oxo-5,6-dehydrosuberyl-CoA + 2 H+ + NADPH in the cytosol. Oxepin-CoA hydrolase/ 3-oxo-5,6-dehydrosuberyl-CoA semialdehyde dehydrogenase (NADP+), encoded by COIDJP_03419.
- 3-oxo-5,6-dehydrosuberyl-CoA + CoA => 2,3-dehydroadipyl-CoA + Acetyl-CoA in the cytosol. 3-oxo-5,6-dehydrosuberyl-CoA thiolase (EC 2.3.1.223), encoded by COIDJP_02427 or (COIDJP_03406 and COIDJP_03409).
- 2,3-dehydroadipyl-CoA + H2O <=> (3S)-3-Hydroxyadipyl-CoA in the cytosol. 2,3-dehydroadipyl-CoA hydratase (EC 4.2.1.17), encoded by COIDJP_02083 or COIDJP_03405.
- (3S)-3-Hydroxyadipyl-CoA + NAD+ <=> H+ + NADH + 3-Oxoadipyl-CoA in the cytosol. 3-hydroxyadipyl-CoA dehydrogenase (NAD+) (EC 1.1.1.157, 1.1.1.35), encoded by COIDJP_03407.
- Acetoacetate + Acetyl-CoA => Acetoacetyl-CoA + Acetate in the cytosol. Acetyl-CoA:acetoacetyl-CoA transferase (EC 2.8.3.8, 2.8.3.9), encoded by COIDJP_03985.
- Acetyl-CoA + Hexanoate (n-C6:0) => Acetate + Hexanoyl-CoA (n-C6:0CoA) in the cytosol. Acetyl-CoA:hexanoate-CoA transferase (EC 2.8.3.8), encoded by COIDJP_01555.
- H2O + Phenylacetyl-CoA => CoA + H+ + Phenylacetic acid in the cytosol. Phenylacetyl-CoA thioesterase, encoded by COIDJP_03408.
- H2O + NADP+ + Propanal => 2 H+ + NADPH + Propionate (n-C3:0) in the cytosol. Aldehyde dehydrogenase (propanal, NADP), encoded by COIDJP_01799.
- Allantoate + 2 H2O + 2 H+ => CO2 + 2 Ammonium + (-)-Ureidoglycolate in the cytosol. Allantoate amidohydrolase (EC 3.5.3.9), encoded by COIDJP_01893.
- L-Arginine + H2O => L-Citrulline + Ammonium in the cytosol. Arginine deiminase (EC 3.5.3.6), encoded by COIDJP_00235.
- L-ascorbate-6-phosphate + H2O => 3-keto-L-gulonate-6-phosphate + H+ in the cytosol. L-ascorbate 6-phosphate lactonase (EC 3.1.1.-), no gene assigned.
- 3-keto-L-gulonate-6-phosphate + H+ => CO2 + L-Xylulose 5-phosphate in the cytosol. 3-keto-L-gulonate 6-phosphate decarboxylase (EC 4.1.1.85), no gene assigned.
- L-Xylulose 5-phosphate => L-Ribulose 5-phosphate in the cytosol. L-xylulose 5-phosphate 3-epimerase (EC 5.-.-.-, 5.1.3.22), no gene assigned.
- L-Ribulose 5-phosphate <=> D-Xylulose 5-phosphate in the cytosol. L-ribulose-phosphate 4-epimerase (EC 5.1.3.4), encoded by COIDJP_02285.
- Cyclic diguanosine monophosphate + H2O => 5-Phosphoguanylyl(3->5)guanosine + H+ in the cytosol. 3,5-cyclic-nucleotide phosphodiesterase, encoded by COIDJP_00060 or COIDJP_00165 or COIDJP_00177 or COIDJP_00437 or COIDJP_00918 or COIDJP_02828 or COIDJP_05408 or COIDJP_06165.
- Trans-Cinnamate + H+ + NADH + O2 => Cis-3-(3-carboxyethenyl)-3,5-cyclohexadiene-1,2-diol + NAD+ in the cytosol. Cinnamate dioxygenase (EC 1.14.12.19), encoded by COIDJP_01416 and COIDJP_01417.
- Cis-3-(3-carboxyethenyl)-3,5-cyclohexadiene-1,2-diol + NAD+ => 2,3-dihydroxicinnamic acid + H+ + NADH in the cytosol. 2,3-dihydroxycinnamate dehydrogenase (EC 1.3.1.87), no gene assigned.
- Cytidine + H2O => Cytosine + D-Ribose in the cytosol. Cytidine hydrolase (EC 3.2.2.3, 3.2.2.8), encoded by COIDJP_01111.
- ATP + 2-Deoxy-5-keto-D-gluconic acid => ADP + 2-Deoxy-5-keto-D-gluconic acid 6-phosphate + H+ in the cytosol. 2-Deoxy-5-Keto-D-gluconate kinase (EC 2.7.1.92), encoded by COIDJP_01396 or COIDJP_01398.
- 2-Deoxy-5-keto-D-gluconic acid 6-phosphate => Dihydroxyacetone phosphate + Malonate semialdehyde in the cytosol. 2-Deoxy-5-keto-D-gluconate 6-phosphate aldolase (EC 4.1.2.29), no gene assigned.
- 2-Dehydro-3-deoxy-D-gluconate + ATP => 2-Dehydro-3-deoxy-D-gluconate 6-phosphate + ADP + H+ in the cytosol. 2-dehydro-3-deoxygluconokinase (EC 2.7.1.178, 2.7.1.45), encoded by COIDJP_02627 or COIDJP_02710.
- 2,5-diketo-D-gluconate + H+ + NADPH => 2-Dehydro-L-gulonate + NADP+ in the cytosol. 2,5-diketo-D-gluconate reductase, encoded by COIDJP_03438.
- 2-Dehydro-L-gulonate + H+ + NADH => L-Idonate + NAD+ in the cytosol. 2-dehydro-L-gulonate reductase (NADH), encoded by COIDJP_01901.
- 2-Dehydro-L-gulonate + H+ + NADPH => L-Idonate + NADP+ in the cytosol. 2-dehydro-L-gulonate reductase (NADPH), encoded by COIDJP_01901.
- 2,5-diketo-D-gluconate + H+ + NADH => 5-Dehydro-D-gluconate + NAD+ in the cytosol. 2,5-diketo-D-gluconate reductase (NADH), encoded by COIDJP_01901.
- 2,5-diketo-D-gluconate + H+ + NADPH => 5-Dehydro-D-gluconate + NADP+ in the cytosol. 2,5-diketo-D-gluconate reductase (NADPH) (EC 1.1.1.215), encoded by COIDJP_01901.
- ATP + Deoxyribose => 2-Deoxy-D-ribose 5-phosphate + ADP + H+ in the cytosol. Deoxyribokinase (EC 2.7.1.15), no gene assigned.
- 2-Deoxy-D-ribose 5-phosphate => Acetaldehyde + Glyceraldehyde 3-phosphate in the cytosol. Deoxyribose-phosphate aldolase (EC 4.1.2.4), no gene assigned.
- D-Fructose 1-phosphate + H2O => D-Fructose + Phosphate in the cytosol. D-fructose 1-phosphate phosphatase, encoded by COIDJP_03063.
- ATP + D-Fructose => ADP + D-Fructose 6-phosphate + H+ in the cytosol. Hexokinase (D-fructose:ATP) (EC 2.7.1.1, 2.7.1.4), encoded by COIDJP_02549.
- D-Fructose 6-phosphate + H2O => D-Fructose + Phosphate in the cytosol. D-fructose 6-phosphate phosphatase, encoded by COIDJP_03063.
- D-Mannose 6-phosphate <=> D-Fructose 6-phosphate in the cytosol. Mannose-6-phosphate isomerase (EC 5.3.1.8), encoded by COIDJP_00022 or COIDJP_03534.
- NAD+ + D-Sorbitol 6-phosphate <=> D-Fructose 6-phosphate + H+ + NADH in the cytosol. Sorbitol-6-phosphate dehydrogenase (EC 1.1.1.140), no gene assigned.
- H2O + Sucrose 6-phosphate => D-Fructose + D-Glucose 6-phosphate in the cytosol. Beta-fructofuranosidase (EC 3.2.1.26), no gene assigned.
- Formyl-CoA(4-) + Oxalate <=> Formate + Oxalyl-CoA in the cytosol. Formyl-CoA Transferase (EC 2.8.3.16), encoded by COIDJP_00239.
- ATP + D-Fructose 1-phosphate => ADP + D-Fructose 1,6-bisphosphate + H+ in the cytosol. Fructose-1-phosphate kinase (EC 2.7.1.56), encoded by COIDJP_04548.
- Glycerol 2-phosphate + H2O => Glycerol + Phosphate in the cytosol. Glycerol-2-phosphate phosphatase (EC 3.1.3.19), encoded by COIDJP_04328.
- D-Galactarate => 5-Dehydro-4-deoxy-D-glucarate + H2O in the cytosol. Galactarate dehydratase (EC 4.2.1.42), encoded by COIDJP_04515.
- 5-Dehydro-4-deoxy-D-glucarate => 2-Hydroxy-3-oxopropanoate + Pyruvate in the cytosol. 5-dehydro-4-deoxyglucarate aldolase (EC 4.1.2.20), encoded by COIDJP_02671.
- Hydroxypyruvate <=> 2-Hydroxy-3-oxopropanoate in the cytosol. Hydroxypyruvate isomerase (EC 5.3.1.22), encoded by COIDJP_01165 or COIDJP_02275.
- 2-Hydroxy-3-oxopropanoate + H+ + NADH <=> (R)-Glycerate + NAD+ in the cytosol. Tartronate semialdehyde reductase (EC 1.1.1.60), encoded by COIDJP_02271 or COIDJP_03668.
- D-Galactonate => 2-Dehydro-3-deoxy-D-galactonate + H2O in the cytosol. Galactonate dehydratase (EC 4.2.1.140, 4.2.1.6), encoded by COIDJP_00532.
- 2-Dehydro-3-deoxy-D-galactonate + ATP => 2-Dehydro-3-deoxy-D-galactonate 6-phosphate + ADP + H+ in the cytosol. 2-dehydro-3-deoxygalactonokinase (EC 2.7.1.178, 2.7.1.58), encoded by COIDJP_00530.
- D-Glucarate => 5-Dehydro-4-deoxy-D-glucarate + H2O in the cytosol. Glucarate dehydratase (EC 4.2.1.40), encoded by COIDJP_03352.
- Galactitol 1-phosphate + NAD+ <=> H+ + NADH + D-Tagatose 6-phosphate in the cytosol. Galactitol-1-phosphate dehydrogenase (EC 1.1.1.251), no gene assigned.
- 3-Phosphohydroxypyruvate + H2O => Hydroxypyruvate + Phosphate in the cytosol. 3-phosphohydroxypyruvate phosphatase, encoded by COIDJP_04279.
- H+ + Hydroxypyruvate + NADH => (R)-Glycerate + NAD+ in the cytosol. Hydroxypyruvate reductase (NADH) (EC 1.1.1.26, 1.1.1.29, 1.1.1.81), encoded by COIDJP_01901 or COIDJP_02284 or COIDJP_02614 or COIDJP_06365.
- H+ + Hydroxypyruvate + NADPH => (R)-Glycerate + NADP+ in the cytosol. Hydroxypyruvate reductase (NADPH) (EC 1.1.1.79, 1.1.1.81), encoded by COIDJP_01901 or COIDJP_02284 or COIDJP_02614 or COIDJP_03669.
- 2-Inosose + H+ + NADPH => Myo-Inositol + NADP+ in the cytosol. Ketoinositol reductase, encoded by COIDJP_01412.
- Myo-Inositol + O2 <=> D-Glucuronate + H2O + H+ in the cytosol. Myo-Inositol:oxygen oxidoreductase (EC 1.13.99.1), no gene assigned.
- H2O + Lactose => D-Galactose + D-Glucose in the periplasm. B-galactosidase (EC 3.2.1.108, 3.2.1.23), no gene assigned.
- D-Malate + NAD+ => CO2 + NADH + Pyruvate in the cytosol. Malate decarboxylating oxidoreductase (decarboxylating) (EC 1.1.1.83), encoded by COIDJP_02185.
- H+ + (S)-Methylmalonyl-CoA => CO2 + Propanoyl-CoA in the cytosol. Methylmalonyl-CoA decarboxylase (EC 4.1.1.41, 4.1.1.9), no gene assigned.
- H2O + Oxaloacetate + Propanoyl-CoA => 2-Methylcitrate + CoA + H+ in the cytosol. 2-methylcitrate synthase (EC 2.3.3.5), encoded by COIDJP_00805.
- 2-Methylcitrate => Cis-2-Methylaconitate + H2O in the cytosol. 2-methylcitrate dehydratase (EC 4.2.1.79), encoded by COIDJP_00808.
- Cis-2-Methylaconitate + H2O <=> Methylisocitrate in the cytosol. 2-methylisocitrate dehydratase (EC 4.2.1.99), encoded by COIDJP_00806 or COIDJP_01906.
- NADP+ + Propanoyl-CoA <=> H+ + NADPH + Propenoyl-CoA in the cytosol. Propanoyl-CoA:NADP+ 2-oxidoreductase (EC 1.3.1.-, 1.3.1.84), encoded by COIDJP_02504.
- Phosphate + Propanoyl-CoA => CoA + Propanoyl phosphate in the cytosol. Phosphate acetyltransferase (EC 2.3.1.222, 2.3.1.8), encoded by COIDJP_04466.
- 2-Phosphoglycolate + H2O => Glycolate + Phosphate in the cytosol. Phosphoglycolate phosphatase (EC 3.1.3.18), encoded by COIDJP_00501 or COIDJP_00570 or COIDJP_00792 or COIDJP_05309 or COIDJP_05908 or COIDJP_06126.
- Glycolate + Ubiquinone-8 => Glyoxylate + Ubiquinol-8 in the cytosol. Glycolate oxidase, encoded by COIDJP_01742 and COIDJP_01743 and COIDJP_01744.
- Glycolate + Menaquinone 8 => Glyoxylate + Menaquinol 8 in the cytosol. Glycolate oxidase, encoded by COIDJP_01742 and COIDJP_01743 and COIDJP_01744.
- 2-Demethylmenaquinone 8 + Glycolate => 2-Demethylmenaquinol 8 + Glyoxylate in the cytosol. Glycolate oxidase, encoded by COIDJP_01742 and COIDJP_01743 and COIDJP_01744.
- D-Mannose 1-phosphate <=> D-Mannose 6-phosphate in the cytosol. Phosphomannomutase (EC 5.4.2.8), encoded by COIDJP_00924 or COIDJP_05479.
- H2O + D-Ribulose 5-phosphate => Phosphate + D-Ribulose in the cytosol. Ribulose-5-Phosphate Phosphatase, encoded by COIDJP_03063.
- H2O + Sucrose => D-Fructose + D-Glucose in the cytosol. Sucrose hydrolyzing enzyme (EC 2.4.1.10, 2.4.1.4, 2.4.1.9, 3.2.1.10, 3.2.1.20, 3.2.1.26, 3.2.1.48), no gene assigned.
- 2-Oxoglutarate + O2 + Taurine => Aminoacetaldehyde + CO2 + H+ + Sulfite + Succinate in the cytosol. Taurine dioxygenase (EC 1.14.11.17), encoded by COIDJP_02848 or COIDJP_03517 or COIDJP_05135 or COIDJP_05220.
- H2O + Alpha,alpha'-Trehalose 6-phosphate => D-Glucose 6-phosphate + D-Glucose in the cytosol. Trehalose-6-phosphate hydrolase (EC 3.2.1.122, 3.2.1.93), encoded by COIDJP_01390.
- UDPglucose <=> UDPgalactose in the cytosol. UDPglucose 4-epimerase (EC 5.1.3.2), encoded by COIDJP_00593 or COIDJP_00595 or COIDJP_01274 or COIDJP_06052.
- H2O + Uridine => D-Ribose + Uracil in the cytosol. Uridine hydrolase (EC 3.2.2.3), encoded by COIDJP_01111.
- FAD + Pentanoyl-CoA <=> FADH2 + Pent-2-enoyl-CoA in the cytosol. Acyl-CoA dehydrogenase (pentanoyl-CoA), encoded by COIDJP_00480 or COIDJP_02084 or COIDJP_02436 or COIDJP_02598 or COIDJP_03001 or COIDJP_03340 or COIDJP_04892.
- D-Xylose <=> D-Xylulose in the cytosol. Xylose isomerase (EC 5.3.1.5), encoded by COIDJP_06133.
- ATP + D-Xylulose => ADP + H+ + D-Xylulose 5-phosphate in the cytosol. Xylulokinase (EC 2.7.1.17), encoded by COIDJP_02548.
- Gamma-glutamyl-gamma-butyraldehyde + H2O + NADP+ <=> Gamma-glutamyl-gamma aminobutyric acid + 2 H+ + NADPH in the cytosol. Gamma-glutamyl-gamma aminobutyric acid dehydrogenase (EC 1.2.1.-), encoded by COIDJP_02378.
- Gamma-glutamyl-gamma aminobutyric acid + H2O => 4-Aminobutanoate + L-Glutamate in the cytosol. Gamma-glutamyl-gamma-aminobutyric acid hydrolase (EC 3.5.1.94), encoded by COIDJP_00769 or COIDJP_01757.
- ATP + L-Glutamate + Putrescine => ADP + Gamma-glutamyl-putrescine + H+ + Phosphate in the cytosol. Gamma glutamyl putrescine synthase (EC 6.3.1.11), encoded by COIDJP_00391 or COIDJP_01501 or COIDJP_01759 or COIDJP_02072 or COIDJP_03868 or COIDJP_05613 or COIDJP_05615.
- Gamma-glutamyl-putrescine + H2O + O2 => Gamma-glutamyl-gamma-butyraldehyde + Hydrogen peroxide + Ammonium in the cytosol. Gamma glutamyl putrescine oxidase, encoded by COIDJP_01078 or COIDJP_01127 or COIDJP_01499 or COIDJP_01761 or COIDJP_01775 or COIDJP_02070 or COIDJP_05494.

Genes: COIDJP_01901, COIDJP_01370, COIDJP_01397, COIDJP_03375, COIDJP_04056, COIDJP_04483, COIDJP_03985, COIDJP_01111, COIDJP_04283, COIDJP_01884, COIDJP_02425, COIDJP_01817, COIDJP_02100, COIDJP_02392, COIDJP_02994, COIDJP_04137, COIDJP_04517, COIDJP_05906, COIDJP_06046, COIDJP_00154, COIDJP_01379, COIDJP_01802, COIDJP_01879, COIDJP_03038, COIDJP_03040, COIDJP_03477, COIDJP_01150, COIDJP_01635, COIDJP_01708, COIDJP_02088, COIDJP_02099, COIDJP_02378, COIDJP_03117, COIDJP_06108, COIDJP_00019, COIDJP_00569, COIDJP_01799, COIDJP_06041, COIDJP_01893, COIDJP_02045, COIDJP_00235, COIDJP_01555, COIDJP_00060, COIDJP_00165, COIDJP_00177, COIDJP_00437, COIDJP_00918, COIDJP_02828, COIDJP_05408, COIDJP_06165, COIDJP_01416, COIDJP_01417, COIDJP_01396, COIDJP_01398, COIDJP_00530, COIDJP_02627, COIDJP_02710, COIDJP_00531, COIDJP_02083, COIDJP_03405, COIDJP_04492, COIDJP_05644, COIDJP_01369, COIDJP_01070, COIDJP_03438, COIDJP_03063, COIDJP_02077, COIDJP_02273, COIDJP_03428, COIDJP_03943, COIDJP_00239, COIDJP_04548, COIDJP_04328, COIDJP_00440, COIDJP_04515, COIDJP_00532, COIDJP_00769, COIDJP_01757, COIDJP_01078, COIDJP_01127, COIDJP_01499, COIDJP_01761, COIDJP_01775, COIDJP_02070, COIDJP_05494, COIDJP_00391, COIDJP_01501, COIDJP_01759, COIDJP_02072, COIDJP_03868, COIDJP_05613, COIDJP_05615, COIDJP_02671, COIDJP_03352, COIDJP_01742, COIDJP_01743, COIDJP_01744, COIDJP_00092, COIDJP_00288, COIDJP_03407, COIDJP_02549, COIDJP_02523, COIDJP_03331, COIDJP_03328, COIDJP_01165, COIDJP_02275, COIDJP_04279, COIDJP_02284, COIDJP_02614, COIDJP_06365, COIDJP_03669, COIDJP_01412, COIDJP_01069, COIDJP_02185, COIDJP_00022, COIDJP_03534, COIDJP_01140, COIDJP_03236, COIDJP_00808, COIDJP_00285, COIDJP_00804, COIDJP_01539, COIDJP_01915, COIDJP_00805, COIDJP_00806, COIDJP_01906, COIDJP_02046, COIDJP_02044, COIDJP_02032, COIDJP_05502, COIDJP_03330, COIDJP_03419, COIDJP_02427, COIDJP_03406, COIDJP_03409, COIDJP_05377, COIDJP_03411, COIDJP_03412, COIDJP_03413, COIDJP_03414, COIDJP_03415, COIDJP_03410, COIDJP_03408, COIDJP_02504, COIDJP_00501, COIDJP_00570, COIDJP_00792, COIDJP_05309, COIDJP_05908, COIDJP_06126, COIDJP_02497, COIDJP_05479, COIDJP_00924, COIDJP_05246, COIDJP_04466, COIDJP_01109, COIDJP_02285, COIDJP_02848, COIDJP_03517, COIDJP_05135, COIDJP_05220, COIDJP_01390, COIDJP_02271, COIDJP_03668, COIDJP_00593, COIDJP_00595, COIDJP_01274, COIDJP_06052, COIDJP_00480, COIDJP_02084, COIDJP_02436, COIDJP_02598, COIDJP_03001, COIDJP_03340, COIDJP_04892, COIDJP_06133, COIDJP_02548